# Naphthalene degradation - Neisseria gonorrhoeae FA 1090
KEGG pathway ngo00626
Organism: Neisseria gonorrhoeae FA 1090 (Prokaryotes > Bacteria > Betaproteobacteria > Neisseria)
Derived from the reference map by orthology, which does not show that the pathway is active here.
Class: Metabolism > Xenobiotics biodegradation and metabolism

Reactions
  1-Hydroxymethylnaphthalene => 1-Naphthaldehyde. 1-Hydroxymethylnaphthalene + NAD+ <=> 1-Naphthaldehyde + NADH + H+ (R06917, EC 1.1.1.1). Catalysed by alcohol dehydrogenase, propanol-preferring: adhP (NGO_1442).
  (2-Naphthyl)methanol => 2-Naphthaldehyde. (2-Naphthyl)methanol + NAD+ <=> 2-Naphthaldehyde + NADH + H+ (R06927, EC 1.1.1.1). Catalysed by alcohol dehydrogenase, propanol-preferring: adhP.
